KBase model GCF_001553955.1: Valine, leucine and isoleucine biosynthesis
Organism: Faucicola osloensis
9 reactions and 7 genes.
The model file names no subsystems; reactions are grouped by the subsystem or pathway that their identifiers have in BiGG, VMH, KEGG or MetaCyc, so a group may be only a fragment of its pathway.

1. (S)-2-Aceto-2-hydroxybutanoate:NADP+ oxidoreductase (isomerizing), EC 1.1.1.86, 5.4.99.3
   2-Aceto-2-hydroxybutanoate ⇌ (R)-3-Hydroxy-3-methyl-2-oxopentanoate  (cytosol)
   Genes: ilvC

2. (R)-2,3-Dihydroxy-3-methylpentanoate:NADP+ oxidoreductase (isomerizing), EC 1.1.1.86
   NADP + 2,3-Dihydroxy-3-methylvalerate ⇌ NADPH + H+ + (R)-3-Hydroxy-3-methyl-2-oxopentanoate  (cytosol)
   Genes: ilvC

3. L-Valine:pyruvate aminotransferase, EC 2.6.1.66
   Pyruvate + L-Valine ⇌ L-Alanine + 3-Methyl-2-oxobutanoate  (cytosol)
   Genes: AXE82_RS06890

4. acetyl-CoA:3-methyl-2-oxobutanoate C-acetyltransferase (thioester-hydrolysing, carboxymethyl-forming), EC 2.3.3.13, 4.1.3.12
   H2O + Acetyl-CoA + 3-Methyl-2-oxobutanoate → CoA + H+ + 2-Isopropylmalate  (cytosol)
   Genes: leuA

5. 2-Isopropylmalate hydro-lyase, EC 4.2.1.33
   2-Isopropylmalate ⇌ H2O + 2-Isopropylmaleate  (cytosol)
   Genes: leuD or leuC or (leuD and leuC)

6. 3-Isopropylmalate hydro-lyase, EC 4.2.1.33
   3-Isopropylmalate ⇌ H2O + 2-Isopropylmaleate  (cytosol)
   Genes: leuD or leuC or (leuD and leuC)

7. 3-Isopropylmalate:NAD+ oxidoreductase, EC 1.1.1.85
   NAD + 3-Isopropylmalate ⇌ NADH + H+ + 2-isopropyl-3-oxosuccinate  (cytosol)
   Genes: leuB

8. (R)-2,3-Dihydroxy-3-methylpentanoate hydro-lyase, EC 4.2.1.9
   2,3-Dihydroxy-3-methylvalerate → H2O + 3MOP  (cytosol)
   Genes: ilvD

9. (R)-2,3-Dihydroxy-3-methylbutanoate:NADP+ oxidoreductase (isomerizing), EC 1.1.1.86
   NADP + 2,3-Dihydroxy-isovalerate ⇌ NADPH + H+ + 2-Oxo-3-hydroxyisovalerate  (cytosol)
   Genes: ilvC